Valine, leucine, and isoleucine metabolism in an organism or community that the file does not name
Subsystem of EcuniculiEC3 (maureencarey/paradigm), a genome-scale metabolic model of an organism or community that the file does not name. It holds 3 reactions.
The model file names no subsystems; reactions are grouped by the subsystem or pathway that their identifiers have in BiGG, VMH, KEGG or MetaCyc, so a group may be only a fragment of its pathway.

1. 2-aceto-2-hydroxybutanoate synthase (ACHBS), EC 2.2.1.6
   2-Oxobutanoate + H+ + Pyruvate => (S)-2-Aceto-2-hydroxybutanoate + CO2  (cytosol)

2. Ketol-acid reductoisomerase (2-Acetolactate) (KARA2), EC 1.1.1.86
   (S)-2-Aceto-2-hydroxybutanoate + H+ + Nicotinamide adenine dinucleotide phosphate - reduced => (R)-2,3-Dihydroxy-3-methylpentanoate + Nicotinamide adenine dinucleotide phosphate  (cytosol)

3. Dihydroxy-acid dehydratase (2,3-dihydroxy-3-methylpentanoate) (DHAD2), EC 4.2.1.9
   (R)-2,3-Dihydroxy-3-methylpentanoate => (S)-3-Methyl-2-oxopentanoate + H2O  (cytosol)